Benzoate degradation - Rhizobium sp. WYJ-E13
KEGG pathway rhiw00362
Organism: Rhizobium sp. WYJ-E13 (Prokaryotes > Bacteria > Alphaproteobacteria > Rhizobium)
The steps and any description are KEGG's general ones. This genome's genes are matched to them by orthology.
Class: Metabolism > Xenobiotics biodegradation and metabolism

## Catechol ortho-cleavage, catechol => 3-oxoadipate (module M00568, partly present)
Step 1: Catechol => cis,cis-Muconate. Catechol + Oxygen <=> cis,cis-Muconate (R00817, EC 1.13.11.1). Catalysed by catechol 1,2-dioxygenase: KQ933_22435.
Step 2: cis,cis-Muconate <=> (S)-5-Oxo-2,5-dihydrofuran-2-acetate. Reaction R06989. No gene is listed for this step.
Step 3: (S)-5-Oxo-2,5-dihydrofuran-2-acetate <=> 2-Oxo-2,3-dihydrofuran-5-acetate. Reaction R06990. No gene is listed for this step.
Step 4: 2-Oxo-2,3-dihydrofuran-5-acetate => 3-Oxoadipate. 2-Oxo-2,3-dihydrofuran-5-acetate + H2O <=> 3-Oxoadipate (R02991, EC 3.1.1.24). Catalysed by 3-oxoadipate enol-lactonase: pcaD (KQ933_27785).

## Further reactions
- Cyclohexane-1-carboxylate => trans-4-Hydroxycyclohexanecarboxylate. Cyclohexane-1-carboxylate + 2 Reduced ferredoxin + Oxygen + 2 H+ <=> trans-4-Hydroxycyclohexanecarboxylate + 2 Oxidized ferredoxin + H2O (R13327, EC 1.14.15.40). Catalysed by 3-phenylpropionate/trans-cinnamate dioxygenase ferredoxin reductase component: KQ933_04170; ferredoxin, 2Fe-2S: KQ933_08205.
- Catechol => 2-Hydroxymuconate semialdehyde. Catechol + Oxygen <=> 2-Hydroxymuconate semialdehyde (R00816, EC 1.13.11.2). Catalysed by catechol 2,3-dioxygenase: KQ933_03430.
- 2-Hydroxymuconate <=> gamma-Oxalocrotonate (R03966, EC 5.3.2.6). Catalysed by 4-oxalocrotonate tautomerase: KQ933_02325, KQ933_15540, KQ933_32040.
- Benzene-1,2,4-triol => 3-Hydroxy-cis,cis-muconate. Benzene-1,2,4-triol + Oxygen <=> 3-Hydroxy-cis,cis-muconate (R04061, EC 1.13.11.37). Catalysed by hydroxyquinol 1,2-dioxygenase: KQ933_22505.
- 2-Maleylacetate => 3-Oxoadipate. 3-Oxoadipate + NAD+ <=> 2-Maleylacetate + NADH + H+ (R02988, EC 1.3.1.32). Catalysed by maleylacetate reductase: KQ933_22540.
- 3-Oxoadipate => 3-Oxoadipyl-CoA. Succinyl-CoA + 3-Oxoadipate <=> Succinate + 3-Oxoadipyl-CoA (R02990, EC 2.8.3.6). Catalysed by 3-oxoadipate CoA-transferase, alpha subunit: KQ933_27735; 3-oxoadipate CoA-transferase, beta subunit: KQ933_27730.
- 3-Oxoadipyl-CoA => Succinyl-CoA + Acetyl-CoA. Succinyl-CoA + Acetyl-CoA <=> CoA + 3-Oxoadipyl-CoA (R00829, EC 2.3.1.174). Catalysed by 3-oxoadipyl-CoA thiolase: pcaF (KQ933_27725).
- 2-Maleylacetate => 3-Oxoadipate. 3-Oxoadipate + NADP+ <=> 2-Maleylacetate + NADPH + H+ (R02989, EC 1.3.1.32). Catalysed by maleylacetate reductase: KQ933_22540.
- 3,4-Dihydroxybenzoate => 3-Carboxy-cis,cis-muconate. 3,4-Dihydroxybenzoate + Oxygen <=> 3-Carboxy-cis,cis-muconate (R01631, EC 1.13.11.3). Catalysed by protocatechuate 3,4-dioxygenase, alpha subunit: pcaG (KQ933_27800), pcaG (KQ933_32110); protocatechuate 3,4-dioxygenase, beta subunit: pcaH (KQ933_27795), pcaH (KQ933_32105).
- 3-Carboxy-cis,cis-muconate => 2-Carboxy-2,5-dihydro-5-oxofuran-2-acetate. 2-Carboxy-2,5-dihydro-5-oxofuran-2-acetate <=> 3-Carboxy-cis,cis-muconate (R03307, EC 5.5.1.2). Catalysed by 3-carboxy-cis,cis-muconate cycloisomerase: KQ933_27805.
- 2-Carboxy-2,5-dihydro-5-oxofuran-2-acetate <=> 2-Oxo-2,3-dihydrofuran-5-acetate. 2-Carboxy-2,5-dihydro-5-oxofuran-2-acetate <=> 2-Oxo-2,3-dihydrofuran-5-acetate + CO2 (R03470, EC 4.1.1.44). Catalysed by 4-carboxymuconolactone decarboxylase: pcaC (KQ933_27790).
- 3,4-Dihydroxybenzoate => 4-Carboxy-2-hydroxymuconate semialdehyde. 3,4-Dihydroxybenzoate + Oxygen <=> 4-Carboxy-2-hydroxymuconate semialdehyde (R01632, EC 1.13.11.8). Catalysed by protocatechuate 4,5-dioxygenase, alpha chain: KQ933_15360; protocatechuate 4,5-dioxygenase, beta chain: KQ933_15365.
- Parapyruvate => Pyruvate. Parapyruvate <=> 2 Pyruvate (R00008, EC 4.1.3.17). Catalysed by 4-hydroxy-4-methyl-2-oxoglutarate aldolase: ligK (KQ933_15385).
- 4-Hydroxybenzoate <=> 3,4-Dihydroxybenzoate. 4-Hydroxybenzoate + Oxygen + NADPH + H+ <=> 3,4-Dihydroxybenzoate + NADP+ + H2O (R01298, EC 1.14.13.2). Catalysed by p-hydroxybenzoate 3-monooxygenase: pobA (KQ933_26925).
- 3-Hydroxypimeloyl-CoA => 3-Oxopimeloyl-CoA. 3-Hydroxypimeloyl-CoA + NAD+ <=> 3-Oxopimeloyl-CoA + NADH + H+ (R05305, EC 1.1.1.35). Catalysed by 3-hydroxyacyl-CoA dehydrogenase / enoyl-CoA hydratase / 3-hydroxybutyryl-CoA epimerase: KQ933_00960.
- Glutaryl-CoA => Crotonoyl-CoA. Glutaryl-CoA + Electron-transferring flavoprotein <=> Crotonoyl-CoA + Reduced electron-transferring flavoprotein + CO2 (R02488, EC 1.3.8.6). Catalysed by glutaryl-CoA dehydrogenase: KQ933_27315.
- Crotonoyl-CoA => (S)-3-Hydroxybutanoyl-CoA. (S)-3-Hydroxybutanoyl-CoA <=> Crotonoyl-CoA + H2O (R03026, EC 4.2.1.17). Catalysed by enoyl-CoA hydratase: KQ933_21530; 3-hydroxyacyl-CoA dehydrogenase / enoyl-CoA hydratase / 3-hydroxybutyryl-CoA epimerase: KQ933_00960.
- (S)-3-Hydroxybutanoyl-CoA => Acetoacetyl-CoA. (S)-3-Hydroxybutanoyl-CoA + NADP+ <=> Acetoacetyl-CoA + NADPH + H+ (R01976, EC 1.1.1.157). Catalysed by 3-hydroxybutyryl-CoA dehydrogenase: KQ933_17820.
- Acetoacetyl-CoA => Acetyl-CoA. 2 Acetyl-CoA <=> CoA + Acetoacetyl-CoA (R00238, EC 2.3.1.9). Catalysed by acetyl-CoA C-acetyltransferase: KQ933_00955, KQ933_19030, KQ933_24255, KQ933_33165.
- (1E)-4-Oxobut-1-ene-1,2,4-tricarboxylate => 4-Carboxy-4-hydroxy-2-oxoadipate. 4-Carboxy-4-hydroxy-2-oxoadipate <=> (1E)-4-Oxobut-1-ene-1,2,4-tricarboxylate + H2O (R04478, EC 4.2.1.83). Catalysed by 4-oxalmesaconate hydratase: KQ933_32925; 4-oxalomesaconate hydratase: KQ933_15390.
- 4-Carboxy-4-hydroxy-2-oxoadipate <=> Oxaloacetate + Pyruvate (R00350, EC 4.1.3.17). Catalysed by 4-hydroxy-4-methyl-2-oxoglutarate aldolase: ligK.
- (1E)-4-Oxobut-1-ene-1,2,4-tricarboxylate <=> (1E,3E)-4-Hydroxybuta-1,3-diene-1,2,4-tricarboxylate (R07839, EC 5.3.2.8). Catalysed by 4-oxalomesaconate tautomerase: KQ933_15380.
- 3-Sulfocatechol => 2-Hydroxymuconate. 3-Sulfocatechol + Oxygen + H2O <=> 2-Hydroxymuconate + Sulfite (R07795, EC 1.13.11.2). Catalysed by catechol 2,3-dioxygenase: KQ933_03430.
